Valine, leucine, and isoleucine metabolism in Escherichia coli str. K-12 substr. MG1655
Subsystem of m9-EX_glyc_e:5.0-deletion_crpContext_Model (extrevaro/e-merlin), a genome-scale metabolic model of Escherichia coli str. K-12 substr. MG1655. It holds 15 reactions and 14 genes.
The model file names no subsystems; reactions are grouped by the subsystem or pathway that their identifiers have in BiGG, VMH, KEGG or MetaCyc, so a group may be only a fragment of its pathway.

1. Acetolactate synthase (ACLS), EC 2.2.1.6
   H+ + 2 Pyruvate → (S)-2-Acetolactate + CO2  (cytosol)
   Genes: (ilvI [b0077] and ilvH [b0078]) or (ilvN [b3670] and ilvB [b3671])

2. Ketol-acid reductoisomerase (2,3-dihydroxy-3-methylbutanoate) (KARA1), EC 1.1.1.383, 1.1.1.86
   (R)-2,3-Dihydroxy-3-methylbutanoate + NADP+ ⇌ (S)-2-Acetolactate + H+ + NADPH  (cytosol)
   Genes: ilvC [b3774]

3. Dihydroxy-acid dehydratase (2,3-dihydroxy-3-methylbutanoate) (DHAD1), EC 4.2.1.9
   (R)-2,3-Dihydroxy-3-methylbutanoate → 3-Methyl-2-oxobutanoate + H2O  (cytosol)
   Genes: ilvD [b3771]

4. 2-isopropylmalate synthase (IPPS), EC 2.3.3.13
   Acetyl-CoA + 3-Methyl-2-oxobutanoate + H2O → 3-Carboxy-3-hydroxy-4-methylpentanoate + CoA + H+  (cytosol)
   Genes: leuA [b0074]

5. 2-isopropylmalate hydratase (IPPMIb), EC 4.2.1.33
   2-Isopropylmaleate + H2O ⇌ 3-Carboxy-3-hydroxy-4-methylpentanoate  (cytosol)
   Genes: leuD [b0071] and leuC [b0072]

6. Valine transaminase (VALTA), EC 2.6.1.42, 2.6.1.6
   2-Oxoglutarate + L-Valine ⇌ 3-Methyl-2-oxobutanoate + L-Glutamate  (cytosol)
   Genes: ilvE [b3770]

7. Isoleucine transaminase (ILETA), EC 2.6.1.42
   2-Oxoglutarate + L-Isoleucine ⇌ (S)-3-Methyl-2-oxopentanoate + L-Glutamate  (cytosol)
   Genes: ilvE [b3770]

8. Leucine transaminase (irreversible) (LEUTAi), EC 2.6.1.42, 2.6.1.6, 2.6.1.67
   4-Methyl-2-oxopentanoate + L-Glutamate → 2-Oxoglutarate + L-Leucine  (cytosol)
   Genes: ilvE [b3770] or tyrB [b4054]

9. 3-isopropylmalate dehydrogenase (IPMD), EC 1.1.1.85
   3-Carboxy-2-hydroxy-4-methylpentanoate + NAD+ → 3-Carboxy-4-methyl-2-oxopentanoate + H+ + NADH  (cytosol)
   Genes: leuB [b0073]

10. 2-Oxo-4-methyl-3-carboxypentanoate decarboxylation (OMCDC), EC 1.1.1.85
   3-Carboxy-4-methyl-2-oxopentanoate + H+ → 4-Methyl-2-oxopentanoate + CO2  (cytosol)
   Genes: none (spontaneous)

11. 3-isopropylmalate dehydratase (IPPMIa), EC 4.2.1.33
   3-Carboxy-2-hydroxy-4-methylpentanoate ⇌ 2-Isopropylmaleate + H2O  (cytosol)
   Genes: leuD [b0071] and leuC [b0072]

12. L-threonine deaminase (THRD_L), EC 4.3.1.19
   L-Threonine → 2-Oxobutanoate + Ammonium  (cytosol)
   Genes: tdcB [b3117] or ilvA [b3772]

13. 2-aceto-2-hydroxybutanoate synthase (ACHBS), EC 2.2.1.6
   2-Oxobutanoate + H+ + Pyruvate → (S)-2-Aceto-2-hydroxybutanoate + CO2  (cytosol)
   Genes: (ilvI [b0077] and ilvH [b0078]) or (ilvN [b3670] and ilvB [b3671])

14. Ketol-acid reductoisomerase (2-Acetolactate) (KARA2), EC 1.1.1.86
   (S)-2-Aceto-2-hydroxybutanoate + H+ + NADPH ⇌ (R)-2,3-Dihydroxy-3-methylpentanoate + NADP+  (cytosol)
   Genes: ilvC [b3774]

15. Dihydroxy-acid dehydratase (2,3-dihydroxy-3-methylpentanoate) (DHAD2), EC 4.2.1.9
   (R)-2,3-Dihydroxy-3-methylpentanoate → (S)-3-Methyl-2-oxopentanoate + H2O  (cytosol)
   Genes: ilvD [b3771]

Genes: ilvI, ilvH, ilvN, ilvB, ilvD, leuB, leuD, leuC, leuA, ilvC, ilvE, tyrB, tdcB, ilvA